A KEGG organism pathway
Organism: Paracoccus jeotgali (Prokaryotes > Bacteria > Alphaproteobacteria > Paracoccus)
Projected from a reference pathway through KEGG orthologs, so not all of it need apply to this organism.

[Reactions]
* Sulfate => Adenylyl sulfate. ATP + Sulfate <=> Diphosphate + Adenylyl sulfate (R00529, EC 2.7.7.4). Catalysed by sulfate adenylyltransferase: CYR75_04835.
* Sulfite => Hydrogen sulfide. Hydrogen sulfide + 3 NADP+ + 3 H2O <=> Sulfite + 3 NADPH + 3 H+ (R00858, EC 1.8.1.2). Catalysed by sulfite reductase (NADPH) flavoprotein alpha-component: CYR75_13425; sulfite reductase (NADPH) hemoprotein beta-component: CYR75_13655.
* Thiosulfate => Sulfate. Thiosulfate + 5 H2O + 8 Ferricytochrome c <=> 2 Sulfate + 8 Ferrocytochrome c + 10 H+ (R10151). Catalysed by L-cysteine S-thiosulfotransferase: soxA (CYR75_11910); L-cysteine S-thiosulfotransferase: soxX (CYR75_11895); S-sulfosulfanyl-L-cysteine sulfohydrolase: soxB (CYR75_11915); sulfane dehydrogenase subunit SoxC: soxC (CYR75_11920); sulfur-oxidizing protein SoxY: soxY (CYR75_11900); sulfur-oxidizing protein SoxZ: soxZ (CYR75_11905); S-disulfanyl-L-cysteine oxidoreductase SoxD: CYR75_11925.
* Hydrogen sulfide => L-Cysteine. O-Acetyl-L-serine + Hydrogen sulfide <=> L-Cysteine + Acetate (R00897, EC 2.5.1.47). Catalysed by cysteine synthase: CYR75_06460, CYR75_15810.
* Links Tetrathionate and Thiosulfate. Tetrathionate + 2 e- <=> 2 Thiosulfate (R10150). Catalysed by tetrathionate reductase subunit A: CYR75_14550; tetrathionate reductase subunit B: CYR75_14540; tetrathionate reductase subunit C: CYR75_14545.

This pathway is Sulfur cycle - Paracoccus jeotgali.
KEGG pathway paru01320
Class: Pathway map

[Modules complete in this genome]
* Cysteine biosynthesis, serine => cysteine (M00021)
* Sulfur oxidation, SOX system, thiosulfate => sulfate (M00595)
